One subsystem of 39778.224 (emmamglass/PATHGENN), a genome-scale metabolic model of Veillonella dispar: 13 reactions and 12 genes.
The model file names no subsystems; reactions are grouped by the subsystem or pathway that their identifiers have in BiGG, VMH, KEGG or MetaCyc, so a group may be only a fragment of its pathway.
The model names genes by KEGG entries, such as vdn:NCTC11831_00508. These are probably homologs, not this organism's own genes.

- 2 Pyruvate + H+ => CO2 + ALCTT in the cytosol. Acetolactate Synthase (EC 2.2.1.6), encoded by vdn:NCTC11831_00508 or vdn:NCTC11831_00509 or vdn:NCTC11831_01546 or vdn:NCTC11831_01545.
- ALCTT + NADPH + H+ <=> 2,3-Dihydroxy-isovalerate + NADP in the cytosol. 2,3-Dihydroxy-3-Methylbutanoate:Nadp+ Oxidoreductase (Isomerizing) (EC 1.1.1.86), encoded by vdn:NCTC11831_01543.
- 2,3-Dihydroxy-isovalerate => H2O + 3-Methyl-2-oxobutanoate in the cytosol. 2,3-Dihydroxy-3-methylbutanoate hydro-lyase (EC 4.2.1.9), encoded by vdn:NCTC11831_01548.
- Pantetheine + ATP <=> Phosphopantetheine + ADP + H+ in the cytosol. ATP:pantothenate 4'-phosphotransferase (EC 2.7.1.33, 2.7.1.34), encoded by vdn:NCTC11831_01433.
- Phosphopantetheine + ATP => Dephospho-CoA + PPi in the cytosol. Pantetheine-Phosphate Adenylyltransferase (EC 2.7.7.3), encoded by vdn:NCTC11831_01110.
- H2O + Dephospho-CoA <=> AMP + 2 H+ + Phosphopantetheine in the cytosol. Dephospho-CoA nucleotidohydrolase (EC 3.6.1.9), encoded by vga:BSQ33_11375.
- ATP + Dephospho-CoA => ADP + CoA + H+ in the cytosol. Dephospho-Coa Kinase (EC 2.7.1.24), encoded by vdn:NCTC11831_01172.
- N-Pantothenoylcysteine + ATP <=> ADP + H+ + (R)-4'-Phosphopantothenoyl-L-cysteine in the cytosol. ATP:pantothenate 4'-phosphotransferase (EC 2.7.1.33), encoded by vdn:NCTC11831_01433.
- (R)-4'-Phosphopantothenoyl-L-cysteine + H+ => CO2 + Phosphopantetheine in the cytosol. N-[(R)-4'-Phosphopantothenoyl]-L-cysteine carboxy-lyase (EC 4.1.1.36), encoded by vdn:NCTC11831_01103.
- apo-ACP + CoA <=> Adenosine 3-5-bisphosphate + ACP in the cytosol. CoA:apo-[acyl-carrier-protein] pantetheinephosphotransferase (EC 2.7.8.-, 2.7.8.7), encoded by vdn:NCTC11831_00849.
- H2O [cytosol] + ATP [cytosol] + PAN [extracellular] => ADP [cytosol] + Phosphate [cytosol] + H+ [cytosol] + PAN [cytosol]. ATP:pantothenate 4-phosphotransferase, no gene assigned.
- ATP + PAN <=> ADP + H+ + 4-phosphopantothenate in the cytosol. ATP:pantothenate 4'-phosphotransferase (EC 2.7.1.33), encoded by vdn:NCTC11831_01433.
- 4-phosphopantothenate + L-Cysteine + CTP => PPi + CMP + 2 H+ + (R)-4'-Phosphopantothenoyl-L-cysteine in the cytosol. (R)-4'-Phosphopantothenate:L-Cysteine Ligase (EC 6.3.2.5), encoded by vdn:NCTC11831_01103.

Genes: vdn:NCTC11831_01110, vdn:NCTC11831_01543, vdn:NCTC11831_00508, vdn:NCTC11831_00509, vdn:NCTC11831_01546, vdn:NCTC11831_01545, vdn:NCTC11831_01103, vdn:NCTC11831_01548, vga:BSQ33_11375, vdn:NCTC11831_01433, vdn:NCTC11831_00849, vdn:NCTC11831_01172

Subsystem: Pantothenate and CoA biosynthesis